Reactions with no subsystem in Levilactobacillus brevis BSO 464 (part 1 of 2)
Subsystem of Lactobacillus brevis BSO 464 (Tjmoutinho/Lactobacillus), a genome-scale metabolic model of Levilactobacillus brevis BSO 464. It holds 287 reactions and 219 genes.

- H2O + N-Acyl-L-aspartate <=> L-Aspartate + Carboxylic acid in the cytosol. N-Acyl-L-aspartate amidohydrolase (EC 3.5.1.15), encoded by 1334191_._3_._peg_._1705.
- H2O + gly-asp-L <=> Glycine + L-Aspartate in the cytosol. aminopeptidase (EC 3.4.13.18), encoded by (1334191_._3_._peg_._1939 or 1334191_._3_._peg_._2030) or 1334191_._3_._peg_._547.
- H2O + Gly-Phe <=> Glycine + L-Phenylalanine in the cytosol. Gly-Phe aminopeptidase (EC 3.4.11.2), encoded by (1334191_._3_._peg_._1939 or 1334191_._3_._peg_._2030) or 1334191_._3_._peg_._547.
- H2O + L-alanylglycine <=> Glycine + L-Alanine in the cytosol. aminopeptidase (EC 3.4.13.18), encoded by (1334191_._3_._peg_._1939 or 1334191_._3_._peg_._2030) or 1334191_._3_._peg_._547.
- H2O + Gly-Tyr <=> Glycine + L-Tyrosine in the cytosol. Gly-Try aminopeptidase (EC 3.4.11.2), encoded by (1334191_._3_._peg_._1939 or 1334191_._3_._peg_._2030) or 1334191_._3_._peg_._547.
- H2O + Gly-Gln <=> Glycine + L-Glutamine in the cytosol. aminopeptidase (EC 3.4.13.18), encoded by (1334191_._3_._peg_._1939 or 1334191_._3_._peg_._2030) or 1334191_._3_._peg_._547.
- H2O + Gly-Cys <=> Glycine + L-Cysteine in the cytosol. Gly-Cys aminopeptidase (EC 3.4.11.2), encoded by (1334191_._3_._peg_._1939 or 1334191_._3_._peg_._2030) or 1334191_._3_._peg_._547.
- H2O + gly-glu-L <=> L-Glutamate + Glycine in the cytosol. methionyl aminopeptidase, encoded by (1334191_._3_._peg_._1939 or 1334191_._3_._peg_._2030) or 1334191_._3_._peg_._547.
- ATP + L-Glutamate + 10-Formyltetrahydrofolate => ADP + Phosphate + H+ + 10-Formyl-THF-L-glutamate in the cytosol. 10-Formyltetrahydrofolate:L-glutamate ligase (ADP-forming) (EC 6.3.2.12, 6.3.2.17), encoded by 1334191_._3_._peg_._343 and 1334191_._3_._peg_._343.
- H2O + ala-L-glu-L <=> L-Glutamate + L-Alanine in the cytosol. methionyl aminopeptidase, encoded by (1334191_._3_._peg_._1939 or 1334191_._3_._peg_._2030) or 1334191_._3_._peg_._547.
- 2-Oxoglutarate + 4-Hydroxy-L-glutamate <=> L-Glutamate + 4-Hydroxy-2-oxoglutarate in the cytosol. 4-Hydroxy-L-glutamate:2-oxoglutarate aminotransferase (EC 2.6.1.23), encoded by 1334191_._3_._peg_._2049 or 1334191_._3_._peg_._652.
- ATP + L-Glutamate + H+ <=> ADP + L-Glutamyl 1-phosphate in the cytosol. ATP:L-glutamate 1-phosphotransferase (EC 2.7.2.13), encoded by 1334191_._3_._peg_._208.
- 41.2914 ATP + 0.00793966 NAD + 0.00793966 NADP + 0.00793966 CoA + 0.00793966 FAD + 0.00793966 Pyridoxal phosphate + 0.00793966 S-Adenosyl-L-methionine + 0.261005 L-Glutamate + 0.00793966 Heme + 0.00793966 Mn2+ + 0.409331 Glycine + 0.00793966 Zn2+ + 0.267561 L-Alanine + 0.0424026 GTP + 0.323695 L-Lysine + 0.148326 L-Aspartate + 0.00793966 GSH + 0.00793966 Sulfate + 0.193398 L-Arginine + 0.0261242 CTP + 0.261005 L-Glutamine + 0.216753 L-Serine + 0.00793966 TPP + 0.00793966 Cu2+ + 0.113498 L-Methionine + 0.0282247 UTP + 0.00793966 Ca2+ + 0.0544956 L-Tryptophan + 0.176189 L-Phenylalanine + 41.257 H+ + 0.11104 L-Tyrosine + 0.056954 L-Cysteine + 0.00793966 Tetrahydrofolate + 0.00793966 Cl- + 0.34746 L-Leucine + 0.0147085 dATP + 0.00793966 Putrescine + 0.0819482 L-Histidine + 0.161028 L-Proline + 0.148326 L-Asparagine + 0.00793966 Co2+ + 0.307716 L-Valine + 0.186842 L-Threonine + 0.00793966 Calomide + 0.00793966 10-Formyltetrahydrofolate + 0.00793966 K+ + 0.00793966 Riboflavin + 0.0121662 dGTP + 0.00793966 Mg + 0.00793966 Spermidine + 0.270429 L-Isoleucine + 0.00793966 5-Methyltetrahydrofolate + 0.0121662 dCTP + 0.0147085 TTP + 0.00793966 Siroheme + 0.00180606 Bactoprenyl diphosphate + 0.00793966 Fe2+ + 0.00793966 fe3 + 0.00180606 tcam + 0.00793966 ACP + 0.00793966 2-Demethylmenaquinone 8 + 0.00793966 Menaquinone 8 + 0.00858713 phosphatidylethanolamine dioctadecanoyl + 0.00858713 Phosphatidylglycerol dioctadecanoyl + 0.00793966 Ubiquinone-8 + 0.00180606 Peptidoglycan polymer (n subunits) + 0.00180606 glycerol teichoic acid (n=45), linked, unsubstituted + 0.00180606 glycerol teichoic acid (n=45), linked, D-ala substituted + 0.00180606 glycerol teichoic acid (n=45), linked, glucose substituted + 0.00858713 Diisoheptadecanoylphosphatidylethanolamine + 0.00858713 Dianteisoheptadecanoylphosphatidylethanolamine + 0.00858713 Diisoheptadecanoylphosphatidylglycerol + 0.00858713 Dianteisoheptadecanoylphosphatidylglycerol + 0.00180606 Stearoyllipoteichoic acid (n=24), linked, unsubstituted + 0.00180606 Isoheptadecanoyllipoteichoic acid (n=24), linked, unsubstituted + 0.00180606 Anteisoheptadecanoyllipoteichoic acid (n=24), linked, unsubstituted + 0.00180606 Stearoyllipoteichoic acid (n=24), linked, glucose substituted + 0.00180606 Isoheptadecanoyllipoteichoic acid (n=24), linked, glucose substituted + 0.00180606 Anteisoheptadecanoyllipoteichoic acid (n=24), linked, glucose substituted + 0.00180606 Stearoyllipoteichoic acid (n=24), linked, N-acetyl-D-glucosamine + 0.00180606 Isoheptadecanoyllipoteichoic acid (n=24), linked, N-acetyl-D-glucosamine + 0.00180606 Anteisoheptadecanoyllipoteichoic acid (n=24), linked, N-acetyl-D-glucosamine + 0.00180606 Stearoyllipoteichoic acid (n=24), linked, D-alanine substituted + 0.00180606 Isoheptadecanoyllipoteichoic acid (n=24), linked, D-alanine substituted + 0.00180606 Anteisoheptadecanoyllipoteichoic acid (n=24), linked, D-alanine substituted + 0.00858713 Stearoylcardiolipin (B. subtilis) + 0.00858713 Isoheptadecanoylcardiolipin (B. subtilis) + 0.00858713 Anteisoheptadecanoylcardiolipin (B. subtilis) + Protein biosynthesis + DNA replication + RNA transcription => 45.354 H2O + 41.257 ADP + 41.2491 Phosphate + 0.184896 PPi + 0.00793966 Dimethylbenzimidazole + 0.00793966 Cobinamide + Biomass + 0.00793966 apo-ACP + 0.00722423 Peptidoglycan polymer (n-1 subunits) in the cytosol. GramPositiveBiomass auto biomass, no gene assigned.
- Prenol-45n teichoic acid-glucose substituted + Peptidoglycan polymer (n-1 subunits) <=> H+ + Undecaprenylphosphate + glycerol teichoic acid (n=45), linked, glucose substituted in the cytosol. Teichoic acid (glucose substituted) export (EC 3.6.3.40), encoded by 1334191_._3_._peg_._244 and 1334191_._3_._peg_._792.
- Prenol-45n teichoic acid + Peptidoglycan polymer (n-1 subunits) <=> H+ + Undecaprenylphosphate + glycerol teichoic acid (n=45), linked, unsubstituted in the cytosol. Teichoic acid (unsubstituted) export (EC 3.6.3.40), encoded by 1334191_._3_._peg_._244 and 1334191_._3_._peg_._792.
- Prenol-45n teichoic acid-alanine substituted + Peptidoglycan polymer (n-1 subunits) <=> H+ + Undecaprenylphosphate + glycerol teichoic acid (n=45), linked, D-ala substituted in the cytosol. Teichoic acid (D-alanine substituted) export (EC 3.6.3.40), encoded by 1334191_._3_._peg_._244 and 1334191_._3_._peg_._792.
- Undecaprenyl-diphospho-N-acetylmuramoyl--N-acetylglucosamine-L-ala-D-glu-meso-2-6-diaminopimeloyl-D-ala-D-ala + Peptidoglycan polymer (n-1 subunits) <=> Bactoprenyl diphosphate + Peptidoglycan polymer (n subunits) in the cytosol. Peptidoglycan subunit synthesis, encoded by 1334191_._3_._peg_._656 or 1334191_._3_._peg_._993.
- H2O + ala-L-Thr-L <=> L-Alanine + L-Threonine in the cytosol. methionyl aminopeptidase, encoded by (1334191_._3_._peg_._1939 or 1334191_._3_._peg_._2030) or 1334191_._3_._peg_._547.
- H2O + Ala-Gln <=> L-Alanine + L-Glutamine in the cytosol. aminopeptidase (EC 3.4.13.18), encoded by (1334191_._3_._peg_._1939 or 1334191_._3_._peg_._2030) or 1334191_._3_._peg_._547.
- H2O + ala-L-asp-L <=> L-Alanine + L-Aspartate in the cytosol. aminopeptidase (EC 3.4.13.18), encoded by (1334191_._3_._peg_._1939 or 1334191_._3_._peg_._2030) or 1334191_._3_._peg_._547.
- H2O + Ala-His <=> L-Alanine + L-Histidine in the cytosol. aminopeptidase (EC 3.4.13.18), encoded by (1334191_._3_._peg_._1939 or 1334191_._3_._peg_._2030) or 1334191_._3_._peg_._547.
- H2O + H+ + met-L-ala-L <=> L-Alanine + L-Methionine in the cytosol. methionyl aminopeptidase, encoded by (1334191_._3_._peg_._1939 or 1334191_._3_._peg_._2030) or 1334191_._3_._peg_._547.
- H2O + Gly-Met <=> Glycine + L-Methionine in the cytosol. aminopeptidase (EC 3.4.13.18), encoded by (1334191_._3_._peg_._1939 or 1334191_._3_._peg_._2030) or 1334191_._3_._peg_._547.
- H2O + Gly-Leu <=> Glycine + L-Leucine in the cytosol. Gly-Leu aminopeptidase (EC 3.4.11.2), encoded by (1334191_._3_._peg_._1939 or 1334191_._3_._peg_._2030) or 1334191_._3_._peg_._547.
- H2O + Glycodeoxycholate <=> Glycine + Deoxycholate in the cytosol. Glycodeoxycholate amidohydrolase (EC 3.5.1.24), encoded by 1334191_._3_._peg_._1575 or 1334191_._3_._peg_._2587 or 1334191_._3_._peg_._451 or 1334191_._3_._peg_._799.
- H2O + gly-asn-L <=> Glycine + L-Asparagine in the cytosol. methionyl aminopeptidase, encoded by (1334191_._3_._peg_._1939 or 1334191_._3_._peg_._2030) or 1334191_._3_._peg_._547.
- H2O + Taurodeoxycholate <=> Taurine + Deoxycholate in the cytosol. Taurodeoxycholate amidohydrolase (EC 3.5.1.24), encoded by 1334191_._3_._peg_._1575 or 1334191_._3_._peg_._2587 or 1334191_._3_._peg_._451 or 1334191_._3_._peg_._799.
- ATP + L-Tyrosine + L-Cysteine + 1-deoxy-D-xylulose5-phosphate => H2O + CO2 + PPi + AMP + L-Alanine + 2 H+ + 4-Methyl-5--2-phosphoethyl-thiazole + 4-Hydroxy-benzylalcohol in the cytosol. thiazole phosphate synthesis, encoded by 1334191_._3_._peg_._938.
- H2O + O-Acylcarnitine <=> Carboxylic acid + H+ + Carnitine in the cytosol. O-Acylcarnitine acylhydrolase (EC 3.1.1.28), encoded by 1334191_._3_._peg_._1382.
- H2O + Acyl-CoA <=> CoA + Carboxylic acid + 2 H+ in the cytosol. Acyl-CoA hydrolase (EC 3.1.2.18, 3.1.2.19, 3.1.2.20), encoded by 1334191_._3_._peg_._2411.
- H2O + Amide <=> NH3 + Carboxylic acid in the cytosol. rxn07056 (EC 3.5.1.1, 3.5.1.12, 3.5.1.19), encoded by 1334191_._3_._peg_._1311 or 1334191_._3_._peg_._1979 or 1334191_._3_._peg_._2195.
- 24 CDPglycerol + Diglucosyl-1,2 diisohexadecanoylglycerol <=> 24 CMP + 24 H+ + Isohexadecanoyllipoteichoic acid (n=24), linked, unsubstituted in the cytosol. isohexadecanoyl-lipoteichoic acid synthesis (n=24), linked, unsubstituted (EC 2.7.8.12), encoded by 1334191_._3_._peg_._1557 or 1334191_._3_._peg_._791.
- 24 ATP + 24 D-Alanine + Isohexadecanoyllipoteichoic acid (n=24), linked, unsubstituted => 24 PPi + 24 AMP + 48 H+ + Isohexadecanoyllipoteichoic acid (n=24), linked, D-alanine substituted in the cytosol. isohexadecanoyl-lipoteichoic acid synthesis (n=24), unlinked, D-alanine substituted, encoded by 1334191_._3_._peg_._813.
- 24 UDP-glucose + Isohexadecanoyllipoteichoic acid (n=24), linked, unsubstituted <=> 24 UDP + Isohexadecanoyllipoteichoic acid (n=24), linked, glucose substituted in the cytosol. isohexadecanoyl-lipoteichoic acid synthesis (n=24), linked, glucose substituted (EC 2.4.1.52), encoded by 1334191_._3_._peg_._965 or 1334191_._3_._peg_._966 or 1334191_._3_._peg_._967 or 1334191_._3_._peg_._969 or 1334191_._3_._peg_._970.
- NAD + (S,S)-2,3-Butanediol <=> NADH + H+ + (S)-Acetoin in the cytosol. (S,S)-Butane-2,3-diol:NAD+ oxidoreductase, encoded by 1334191_._3_._peg_._1312.
- CoA + Myristoyl-ACP <=> Myristoyl-CoA + ACP in the cytosol. [Acyl-carrier-protein] acetyltransferase, encoded by 1334191_._3_._peg_._598.
- CoA + H+ + Octodecanoyl-ACP <=> strcoa + ACP in the cytosol. stearyl-ACP:[acyl-carrier-protein] transferase (EC 2.3.1.3), encoded by 1334191_._3_._peg_._598.
- CoA + 2 H+ + 13-methyl-tetra-decanoyl-ACP <=> fa3coa + ACP in the cytosol. 13-methyl-tetra-decanoyl-ACP:[acyl-carrier-protein] transferase (EC 2.3.1.0), encoded by 1334191_._3_._peg_._598.
- 2-Methylbutyryl-CoA + ACP <=> CoA + H+ + 2-methylbutyryl-ACP in the cytosol. 2-methylbutanoyl-CoA:[acyl-carrier-protein] transferase (EC 2.3.1.0), encoded by 1334191_._3_._peg_._598.
- Malonyl-acyl-carrierprotein- + 2-methylbutyryl-ACP => CO2 + ACP + 4-methyl-3-oxo-hexanoyl-ACP in the cytosol. 4-methyl-3-oxo-hexanoyl-ACP:malonyl-[acyl-carrier-protein] C-acyltransferase (decarboxylating) (EC 2.3.1.0), encoded by 1334191_._3_._peg_._596 and 1334191_._3_._peg_._600.
- Isobutyryl-CoA + ACP <=> CoA + H+ + isobutyryl-ACP in the cytosol. 2-methylpropionyl-CoA:[acyl-carrier-protein] transferase (EC 2.3.1.0), encoded by 1334191_._3_._peg_._598.
- Malonyl-acyl-carrierprotein- + isobutyryl-ACP => CO2 + ACP + 4-methyl-3-oxo-pentanoyl-ACP in the cytosol. 2-methylpropionyl-ACP:malonyl-[acyl-carrier-protein] C-acyltransferase (decarboxylating) (EC 2.3.1.0), encoded by 1334191_._3_._peg_._596 and 1334191_._3_._peg_._600.
- CoA + 2 H+ + 14-methyl-hexa-decanoyl-ACP <=> fa12coa + ACP in the cytosol. 14-methyl-hexa-decanoyl-ACP:[acyl-carrier-protein] transferase (EC 2.3.1.0), encoded by 1334191_._3_._peg_._598.
- fa12coa + 1-anteisoheptadecanoyl-sn-glycerol 3-phosphate => CoA + H+ + 1,2-dianteisoheptadecanoyl-sn-glycerol 3-phosphate in the cytosol. anteisoheptadecanoyl-1-acylglycerol-3-phosphate O-acyltransferase (EC 2.3.1.51), no gene assigned.
- ATP + 1,2-Dianteisoheptadecanoyl-sn-glycerol <=> ADP + 1,2-dianteisoheptadecanoyl-sn-glycerol 3-phosphate in the cytosol. anteisoheptadecanoyl-Diacylglycerol kinase (EC 2.7.1.107), encoded by 1334191_._3_._peg_._782.
- CTP + 1,2-dianteisoheptadecanoyl-sn-glycerol 3-phosphate <=> PPi + H+ + CDP-1,2-dianteisoheptadecanoylglycerol in the cytosol. anteisoheptadecanoyl-phosphatidate cytidylyltransferase (EC 2.7.7.41), encoded by 1334191_._3_._peg_._839.
- Glycerol-3-phosphate + CDP-1,2-dianteisoheptadecanoylglycerol <=> CMP + Dianteisoheptadecanoylphosphatidylglycerophosphate in the cytosol. anteisoheptadecanoyl-CDPdiacylglycerol:sn-glycerol-3-phosphate 3-phosphatidyltransferase (EC 2.7.8.5), encoded by 1334191_._3_._peg_._356.
- H2O + Dianteisoheptadecanoylphosphatidylglycerophosphate => Phosphate + H+ + Dianteisoheptadecanoylphosphatidylglycerol in the cytosol. anteisoheptadecanoyl-Phosphatidylglycerophosphate phosphohydrolase (EC 3.1.3.27), no gene assigned.
- 2 Dianteisoheptadecanoylphosphatidylglycerol => Glycerol + Anteisoheptadecanoylcardiolipin (B. subtilis) in the cytosol. anteisoheptadecanoyl-cardiolipin synthase, no gene assigned.
- H2O + Glycerophosphoglycerol <=> H+ + Glycerol-3-phosphate + Glycerol in the cytosol. Glycerophosphodiester phosphodiesterase (Glycerophosphoglycerol) (EC 3.1.4.46), encoded by 1334191_._3_._peg_._1847 or 1334191_._3_._peg_._328 or 1334191_._3_._peg_._536.
- Glycerol-3-phosphate + CDP-1,2-diisopentadecanoylglycerol <=> CMP + Diisopentadecanoylphosphatidylglycerophosphate in the cytosol. isopentadecanoyl-CDPdiacylglycerol:sn-glycerol-3-phosphate 3-phosphatidyltransferase (EC 2.7.8.5), encoded by 1334191_._3_._peg_._356.
- Glycerol-3-phosphate + CDP-1,2-dianteisopentadecanoylglycerol <=> CMP + Dianteisopentadecanoylphosphatidylglycerophosphate in the cytosol. anteisopentadecanoyl-CDPdiacylglycerol:sn-glycerol-3-phosphate 3-phosphatidyltransferase (EC 2.7.8.5), encoded by 1334191_._3_._peg_._356.
- Glycerol-3-phosphate + CDP-1,2-dihexadecanoylglycerol <=> CMP + Phosphatidylglycerophosphate dihexadecanoyl in the cytosol. Phosphatidylglycerol synthase (n-C16:0) (EC 2.7.8.5), encoded by 1334191_._3_._peg_._356.
- Glycerol-3-phosphate + CDP-1,2-dioctadec-11-enoylglycerol <=> CMP + Phosphatidylglycerophosphate dioctadec-11-enoyl in the cytosol. Phosphatidylglycerol synthase (n-C18:1) (EC 2.7.8.5), encoded by 1334191_._3_._peg_._356.
- Glycerol-3-phosphate + CDP-1,2-diisohexadecanoylglycerol <=> CMP + Diisohexadecanoylphosphatidylglycerophosphate in the cytosol. isohexadecanoyl-CDPdiacylglycerol:sn-glycerol-3-phosphate 3-phosphatidyltransferase (EC 2.7.8.5), encoded by 1334191_._3_._peg_._356.
- Glycerol-3-phosphate + CDP-1,2-dioctadecanoylglycerol <=> CMP + Phosphatidylglycerophosphate dioctadecanoyl in the cytosol. Phosphatidylglycerol synthase (n-C18:0) (EC 2.7.8.5), encoded by 1334191_._3_._peg_._356.
- Glycerol-3-phosphate + CDP-1,2-ditetradec-7-enoylglycerol <=> CMP + Phosphatidylglycerophosphate ditetradec-7-enoyl in the cytosol. Phosphatidylglycerol synthase (n-C14:1) (EC 2.7.8.5), encoded by 1334191_._3_._peg_._356.
- Glycerol-3-phosphate + CDP-1,2-ditetradecanoylglycerol <=> CMP + Phosphatidylglycerophosphate ditetradecanoyl in the cytosol. Phosphatidylglycerol synthase (n-C14:0) (EC 2.7.8.5), encoded by 1334191_._3_._peg_._356.
- Glycerol-3-phosphate + CDP-1,2-diisoheptadecanoylglycerol <=> CMP + Diisoheptadecanoylphosphatidylglycerophosphate in the cytosol. isoheptadecanoyl-CDPdiacylglycerol:sn-glycerol-3-phosphate 3-phosphatidyltransferase (EC 2.7.8.5), encoded by 1334191_._3_._peg_._356.
- H2O + Diisoheptadecanoylphosphatidylglycerophosphate => Phosphate + H+ + Diisoheptadecanoylphosphatidylglycerol in the cytosol. isoheptadecanoyl-Phosphatidylglycerophosphate phosphohydrolase (EC 3.1.3.27), no gene assigned.
- 2 Diisoheptadecanoylphosphatidylglycerol => Glycerol + Isoheptadecanoylcardiolipin (B. subtilis) in the cytosol. isoheptadecanoyl-cardiolipin synthase, no gene assigned.
- Glycerol-3-phosphate + CDP-1,2-diisotetradecanoylglycerol <=> CMP + Diisotetradecanoylphosphatidylglycerophosphate in the cytosol. isotetradecanoyl-CDPdiacylglycerol:sn-glycerol-3-phosphate 3-phosphatidyltransferase (EC 2.7.8.5), encoded by 1334191_._3_._peg_._356.
- Glycerol-3-phosphate + CDP-1,2-didodecanoylglycerol <=> CMP + Phosphatidylglycerophosphate didodecanoyl in the cytosol. Phosphatidylglycerol synthase (n-C12:0) (EC 2.7.8.5), encoded by 1334191_._3_._peg_._356.
- Glycerol-3-phosphate + CDP-1,2-dihexadec-9-enoylglycerol <=> CMP + Phosphatidylglycerophosphate dihexadec-9-enoyl in the cytosol. Phosphatidylglycerol synthase (n-C16:1) (EC 2.7.8.5), encoded by 1334191_._3_._peg_._356.
- 2 H+ + Glycerol-3-phosphate + ocdca => H2O + 2-octadecanoyl-sn-glycerol 3-phosphate in the cytosol. Lysophospholipase L2 (2-acylglycerophosphotidate, n-C18:0) (EC 3.1.1.5), no gene assigned.
- H+ + ocdca + 2-octadecanoyl-sn-glycerol 3-phosphate => H2O + 1,2-dioctadecanoyl-sn-glycerol 3-phosphate in the cytosol. Phospholipase A1 (phosphatidate, n-C18:0) (periplasm) (EC 3.1.1.32), no gene assigned.
- CTP + 1,2-dioctadecanoyl-sn-glycerol 3-phosphate <=> PPi + H+ + CDP-1,2-dioctadecanoylglycerol in the cytosol. CDP-diacylglycerol synthetase (n-C18:0) (EC 2.7.7.41), encoded by 1334191_._3_._peg_._839.
- ATP + 1,2-Diacyl-sn-glycerol dioctadecanoyl <=> ADP + 1,2-dioctadecanoyl-sn-glycerol 3-phosphate in the cytosol. diacylglycerol kinase (n-C18:0) (EC 2.7.1.107), encoded by 1334191_._3_._peg_._782.
- Glycerol-3-phosphate + fa11coa => CoA + 1-isoheptadecanoyl-sn-glycerol 3-phosphate in the cytosol. isoheptadecanoyl-glycerol-3-phosphate O-acyltransferase (EC 2.3.1.15), no gene assigned.
- fa11coa + 1-isoheptadecanoyl-sn-glycerol 3-phosphate => CoA + H+ + 1,2-diisoheptadecanoyl-sn-glycerol 3-phosphate in the cytosol. isoheptadecanoyl-1-acylglycerol-3-phosphate O-acyltransferase (EC 2.3.1.51), no gene assigned.
- ATP + 1,2-Diisoheptadecanoyl-sn-glycerol <=> ADP + 1,2-diisoheptadecanoyl-sn-glycerol 3-phosphate in the cytosol. isoheptadecanoyl-Diacylglycerol kinase (EC 2.7.1.107), encoded by 1334191_._3_._peg_._782.
- CTP + 1,2-diisoheptadecanoyl-sn-glycerol 3-phosphate <=> PPi + H+ + CDP-1,2-diisoheptadecanoylglycerol in the cytosol. isoheptadecanoyl-phosphatidate cytidylyltransferase (EC 2.7.7.41), encoded by 1334191_._3_._peg_._839.
- L-Serine + CDP-1,2-diisoheptadecanoylglycerol => CMP + 2 H+ + Diisoheptadecanoylphosphatidylserine in the cytosol. isoheptadecanoyl-CDPdiacylglycerol-serine O-phosphatidyltransferase (EC 2.7.8.8), no gene assigned.
- 2 H+ + Diisoheptadecanoylphosphatidylserine => CO2 + Diisoheptadecanoylphosphatidylethanolamine in the cytosol. isoheptadecanoyl-phosphatidylserine decarboxylase (EC 4.1.1.65), no gene assigned.
- Glycerol-3-phosphate + fa12coa => CoA + 1-anteisoheptadecanoyl-sn-glycerol 3-phosphate in the cytosol. anteisoheptadecanoyl-glycerol-3-phosphate O-acyltransferase (EC 2.3.1.15), no gene assigned.
- L-Serine + CDP-1,2-dianteisoheptadecanoylglycerol => CMP + 2 H+ + Dianteisoheptadecanoylphosphatidylserine in the cytosol. anteisoheptadecanoyl-CDPdiacylglycerol-serine O-phosphatidyltransferase (EC 2.7.8.8), no gene assigned.
- 2 H+ + Dianteisoheptadecanoylphosphatidylserine => CO2 + Dianteisoheptadecanoylphosphatidylethanolamine in the cytosol. anteisoheptadecanoyl-phosphatidylserine decarboxylase (EC 4.1.1.65), no gene assigned.
- CoA + 2 H+ + 12-methyl-tetra-decanoyl-ACP <=> fa4coa + ACP in the cytosol. 12-methyl-tetra-decanoyl-ACP:[acyl-carrier-protein] transferase (EC 2.3.1.0), encoded by 1334191_._3_._peg_._598.
- CoA + 2 H+ + 12-methyl-tridecanoyl-ACP <=> fa1coa + ACP in the cytosol. 12-methyl-tridecanoyl-ACP:[acyl-carrier-protein] transferase (EC 2.3.1.0), encoded by 1334191_._3_._peg_._598.
- CoA + 2 H+ + 15-methyl-hexa-decanoyl-ACP <=> fa11coa + ACP in the cytosol. 15-methyl-hexa-decanoyl-ACP:[acyl-carrier-protein] transferase (EC 2.3.1.0), encoded by 1334191_._3_._peg_._598.
- CoA + 2 H+ + 14-methyl-pentadecanoyl-ACP <=> fa6coa + ACP in the cytosol. 14-methyl-pentadecanoyl-ACP:[acyl-carrier-protein] transferase (EC 2.3.1.0), encoded by 1334191_._3_._peg_._598.
- Isovaleryl-CoA + ACP <=> CoA + H+ + isovaleryl-ACP in the cytosol. 3-methylbutanoyl-CoA:[acyl-carrier-protein] transferase (EC 2.3.1.0), encoded by 1334191_._3_._peg_._598.
- Malonyl-acyl-carrierprotein- + isovaleryl-ACP => CO2 + ACP + 5-methyl-3-oxo-hexanoyl-ACP in the cytosol. 3-methylbutanoyl-ACP:malonyl-[acyl-carrier-protein] C-acyltransferase (decarboxylating) (EC 2.3.1.0), encoded by 1334191_._3_._peg_._596 and 1334191_._3_._peg_._600.
- NADPH + H+ + 5-methyl-3-oxo-hexanoyl-ACP => NADP + 5-methyl-3-hydroxy-hexanoyl-ACP in the cytosol. 5-methyl-3-oxo-hexanoyl-ACP:NADP+ oxidoreductase (EC 1.1.1.0), no gene assigned.
- 5-methyl-3-hydroxy-hexanoyl-ACP => H2O + 5-methyl-trans-hex-2-enoyl-ACP in the cytosol. 5-methyl-3-hydroxy-hexanoyl-ACP hydro-lyase (EC 4.2.1.0), no gene assigned.
- NADH + H+ + 5-methyl-trans-hex-2-enoyl-ACP => NAD + 5-methyl-hexanoyl-ACP in the cytosol. 5-methyl-trans-hex-2-enoyl-ACP:NAD+ oxidoreductase (A-specific) (EC 1.3.1.0), encoded by 1334191_._3_._peg_._606.
- Malonyl-acyl-carrierprotein- + 5-methyl-hexanoyl-ACP => CO2 + ACP + 7-methyl-3-oxo-octanoyl-ACP in the cytosol. 5-methyl-hexanoyl-ACP:malonyl-[acyl-carrier-protein] C-acyltransferase (decarboxylating) (EC 2.3.1.0), encoded by 1334191_._3_._peg_._596 and 1334191_._3_._peg_._600.
- NADPH + H+ + 7-methyl-3-oxo-octanoyl-ACP => NADP + 7-methyl-3-hydroxy-octanoyl-ACP in the cytosol. 7-methyl-3-oxo-octanoyl-ACP:NADP+ oxidoreductase (EC 1.1.1.0), no gene assigned.
- 7-methyl-3-hydroxy-octanoyl-ACP => H2O + 7-methyl-trans-oct-2-enoyl-ACP in the cytosol. 7-methyl-3-hydroxy-octanoyl-ACP hydro-lyase (EC 4.2.1.0), no gene assigned.
- NADH + H+ + 7-methyl-trans-oct-2-enoyl-ACP => NAD + 7-methyl-octanoyl-ACP in the cytosol. 7-methyl-trans-oct-2-enoyl-ACP:NAD+ oxidoreductase (A-specific) (EC 1.3.1.0), encoded by 1334191_._3_._peg_._606.
- Malonyl-acyl-carrierprotein- + 7-methyl-octanoyl-ACP => CO2 + ACP + 9-methyl-3-oxo-decanoyl-ACP in the cytosol. 7-methyl-octanoyl-ACP:malonyl-[acyl-carrier-protein] C-acyltransferase (decarboxylating) (EC 2.3.1.0), encoded by 1334191_._3_._peg_._596 and 1334191_._3_._peg_._600.
- NADPH + H+ + 9-methyl-3-oxo-decanoyl-ACP => NADP + 9-methyl-3-hydroxy-decanoyl-ACP in the cytosol. 9-methyl-3-oxo-decanoyl-ACP:NADP+ oxidoreductase (EC 1.1.1.0), no gene assigned.
- 9-methyl-3-hydroxy-decanoyl-ACP => H2O + 9-methyl-trans-dec-2-enoyl-ACP in the cytosol. 9-methyl-3-hydroxy-decanoyl-ACP hydro-lyase (EC 4.2.1.0), no gene assigned.
- NADH + H+ + 9-methyl-trans-dec-2-enoyl-ACP => NAD + 9-methyl-decanoyl-ACP in the cytosol. 9-methyl-trans-dec-2-enoyl-ACP:NAD+ oxidoreductase (A-specific) (EC 1.3.1.0), encoded by 1334191_._3_._peg_._606.
- Malonyl-acyl-carrierprotein- + 9-methyl-decanoyl-ACP => CO2 + ACP + 11-methyl-3-oxo-dodecanoyl-ACP in the cytosol. 9-methyl-decanoyl-ACP:malonyl-[acyl-carrier-protein] C-acyltransferase (decarboxylating) (EC 2.3.1.0), encoded by 1334191_._3_._peg_._596 and 1334191_._3_._peg_._600.
- NADPH + H+ + 11-methyl-3-oxo-dodecanoyl-ACP => NADP + 11-methyl-3-hydroxy-dodecanoyl-ACP in the cytosol. 11-methyl-3-oxo-dodecanoyl-ACP:NADP+ oxidoreductase (EC 1.1.1.0), no gene assigned.
- 11-methyl-3-hydroxy-dodecanoyl-ACP => H2O + 11-methyl-trans-dodec-2-enoyl-ACP in the cytosol. 11-methyl-3-hydroxy-dodecanoyl-ACP hydro-lyase (EC 4.2.1.0), no gene assigned.
- NADH + H+ + 11-methyl-trans-dodec-2-enoyl-ACP => NAD + 11-methyl-dodecanoyl-ACP in the cytosol. 11-methyl-trans-dodec-2-enoyl-ACP:NAD+ oxidoreductase (A-specific) (EC 1.3.1.0), encoded by 1334191_._3_._peg_._606.
- Malonyl-acyl-carrierprotein- + 11-methyl-dodecanoyl-ACP => CO2 + ACP + 13-methyl-3-oxo-tetra-decanoyl-ACP in the cytosol. 11-methyl-dodecanoyl-ACP:malonyl-[acyl-carrier-protein] C-acyltransferase (decarboxylating) (EC 2.3.1.0), encoded by 1334191_._3_._peg_._596 and 1334191_._3_._peg_._600.
- NADPH + H+ + 13-methyl-3-oxo-tetra-decanoyl-ACP => NADP + 13-methyl-3-hydroxy-tetra-decanoyl-ACP in the cytosol. 13-methyl-3-oxo-tetra-decanoyl-ACP:NADP+ oxidoreductase (EC 1.1.1.0), no gene assigned.
- 13-methyl-3-hydroxy-tetra-decanoyl-ACP => H2O + 13-methyl-trans-tetra-dec-2-enoyl-ACP in the cytosol. 13-methyl-3-hydroxy-tetra-decanoyl-ACP hydro-lyase (EC 4.2.1.0), no gene assigned.
- NADH + H+ + 13-methyl-trans-tetra-dec-2-enoyl-ACP => NAD + 13-methyl-tetra-decanoyl-ACP in the cytosol. 13-methyl-trans-tetra-dec-2-enoyl-ACP:NAD+ oxidoreductase (A-specific) (EC 1.3.1.0), encoded by 1334191_._3_._peg_._606.
- Malonyl-acyl-carrierprotein- + 13-methyl-tetra-decanoyl-ACP => CO2 + ACP + 15-methyl-3-oxo-hexa-decanoyl-ACP in the cytosol. 13-methyl-tetra-decanoyl-ACP:malonyl-[acyl-carrier-protein] C-acyltransferase (decarboxylating) (EC 2.3.1.0), encoded by 1334191_._3_._peg_._596 and 1334191_._3_._peg_._600.
- NADPH + H+ + 15-methyl-3-oxo-hexa-decanoyl-ACP => NADP + 15-methyl-3-hydroxy-hexa-decanoyl-ACP in the cytosol. 15-methyl-3-oxo-hexa-decanoyl-ACP:NADP+ oxidoreductase (EC 1.1.1.0), no gene assigned.
- 15-methyl-3-hydroxy-hexa-decanoyl-ACP => H2O + 15-methyl-trans-hexa-dec-2-enoyl-ACP in the cytosol. 15-methyl-3-hydroxy-hexa-decanoyl-ACP hydro-lyase (EC 4.2.1.0), no gene assigned.
- NADH + H+ + 15-methyl-trans-hexa-dec-2-enoyl-ACP => NAD + 15-methyl-hexa-decanoyl-ACP in the cytosol. 15-methyl-trans-hexa-dec-2-enoyl-ACP:NAD+ oxidoreductase (A-specific) (EC 1.3.1.0), encoded by 1334191_._3_._peg_._606.
- NADPH + H+ + 4-methyl-3-oxo-hexanoyl-ACP => NADP + 4-methyl-3-hydroxy-hexanoyl-ACP in the cytosol. 4-methyl-3-oxo-hexanoyl-ACP:NADP+ oxidoreductase (EC 1.1.1.0), no gene assigned.
- 4-methyl-3-hydroxy-hexanoyl-ACP => H2O + 4-methyl-trans-hex-2-enoyl-ACP in the cytosol. 4-methyl-3-hydroxy-hexanoyl-ACP hydro-lyase (EC 4.2.1.0), no gene assigned.
- NADH + H+ + 4-methyl-trans-hex-2-enoyl-ACP => NAD + 4-methyl-hexanoyl-ACP in the cytosol. 4-methyl-trans-hex-2-enoyl-ACP:NAD+ oxidoreductase (A-specific) (EC 1.3.1.0), encoded by 1334191_._3_._peg_._606.
- Malonyl-acyl-carrierprotein- + 4-methyl-hexanoyl-ACP => CO2 + ACP + 6-methyl-3-oxo-octanoyl-ACP in the cytosol. 4-methyl-hexanoyl-ACP:malonyl-[acyl-carrier-protein] C-acyltransferase (decarboxylating) (EC 2.3.1.0), encoded by 1334191_._3_._peg_._596 and 1334191_._3_._peg_._600.
- NADPH + H+ + 6-methyl-3-oxo-octanoyl-ACP => NADP + 6-methyl-3-hydroxy-octanoyl-ACP in the cytosol. 6-methyl-3-oxo-octanoyl-ACP:NADP+ oxidoreductase (EC 1.1.1.0), no gene assigned.
- 6-methyl-3-hydroxy-octanoyl-ACP => H2O + 6-methyl-trans-oct-2-enoyl-ACP in the cytosol. 6-methyl-3-hydroxy-octanoyl-ACP hydro-lyase (EC 4.2.1.0), no gene assigned.
- NADH + H+ + 6-methyl-trans-oct-2-enoyl-ACP => NAD + 6-methyl-octanoyl-ACP in the cytosol. 6-methyl-trans-oct-2-enoyl-ACP:NAD+ oxidoreductase (A-specific) (EC 1.3.1.0), encoded by 1334191_._3_._peg_._606.
- Malonyl-acyl-carrierprotein- + 6-methyl-octanoyl-ACP => CO2 + ACP + 8-methyl-3-oxo-decanoyl-ACP in the cytosol. 6-methyl-octanoyl-ACP:malonyl-[acyl-carrier-protein] C-acyltransferase (decarboxylating) (EC 2.3.1.0), encoded by 1334191_._3_._peg_._596 and 1334191_._3_._peg_._600.
- NADPH + H+ + 8-methyl-3-oxo-decanoyl-ACP => NADP + 8-methyl-3-hydroxy-decanoyl-ACP in the cytosol. 8-methyl-3-oxo-decanoyl-ACP:NADP+ oxidoreductase (EC 1.1.1.0), no gene assigned.
- 8-methyl-3-hydroxy-decanoyl-ACP => H2O + 8-methyl-trans-dec-2-enoyl-ACP in the cytosol. 8-methyl-3-hydroxy-decanoyl-ACP hydro-lyase (EC 4.2.1.0), no gene assigned.
- NADH + H+ + 8-methyl-trans-dec-2-enoyl-ACP => NAD + 8-methyl-decanoyl-ACP in the cytosol. 8-methyl-trans-dec-2-enoyl-ACP:NAD+ oxidoreductase (A-specific) (EC 1.3.1.0), encoded by 1334191_._3_._peg_._606.
- Malonyl-acyl-carrierprotein- + 8-methyl-decanoyl-ACP => CO2 + ACP + 10-methyl-3-oxo-dodecanoyl-ACP in the cytosol. 8-methyl-decanoyl-ACP:malonyl-[acyl-carrier-protein] C-acyltransferase (decarboxylating) (EC 2.3.1.0), encoded by 1334191_._3_._peg_._596 and 1334191_._3_._peg_._600.
- NADPH + H+ + 10-methyl-3-oxo-dodecanoyl-ACP => NADP + 10-methyl-3-hydroxy-dodecanoyl-ACP in the cytosol. 10-methyl-3-oxo-dodecanoyl-ACP:NADP+ oxidoreductase (EC 1.1.1.0), no gene assigned.
- 10-methyl-3-hydroxy-dodecanoyl-ACP => H2O + 10-methyl-trans-dodec-2-enoyl-ACP in the cytosol. 10-methyl-3-hydroxy-dodecanoyl-ACP hydro-lyase (EC 4.2.1.0), no gene assigned.
- NADH + H+ + 10-methyl-trans-dodec-2-enoyl-ACP => NAD + 10-methyl-dodecanoyl-ACP in the cytosol. 10-methyl-trans-dodec-2-enoyl-ACP:NAD+ oxidoreductase (A-specific) (EC 1.3.1.0), encoded by 1334191_._3_._peg_._606.
- Malonyl-acyl-carrierprotein- + 10-methyl-dodecanoyl-ACP => CO2 + ACP + 12-methyl-3-oxo-tetra-decanoyl-ACP in the cytosol. 10-methyl-dodecanoyl-ACP:malonyl-[acyl-carrier-protein] C-acyltransferase (decarboxylating) (EC 2.3.1.0), encoded by 1334191_._3_._peg_._596 and 1334191_._3_._peg_._600.
- NADPH + H+ + 12-methyl-3-oxo-tetra-decanoyl-ACP => NADP + 12-methyl-3-hydroxy-tetra-decanoyl-ACP in the cytosol. 12-methyl-3-oxo-tetra-decanoyl-ACP:NADP+ oxidoreductase (EC 1.1.1.0), no gene assigned.
- 12-methyl-3-hydroxy-tetra-decanoyl-ACP => H2O + 12-methyl-trans-tetra-dec-2-enoyl-ACP in the cytosol. 12-methyl-3-hydroxy-tetra-decanoyl-ACP hydro-lyase (EC 4.2.1.0), no gene assigned.
- NADH + H+ + 12-methyl-trans-tetra-dec-2-enoyl-ACP => NAD + 12-methyl-tetra-decanoyl-ACP in the cytosol. 12-methyl-trans-tetra-dec-2-enoyl-ACP:NAD+ oxidoreductase (A-specific) (EC 1.3.1.0), encoded by 1334191_._3_._peg_._606.
- Malonyl-acyl-carrierprotein- + 12-methyl-tetra-decanoyl-ACP => CO2 + ACP + 14-methyl-3-oxo-hexa-decanoyl-ACP in the cytosol. 12-methyl-tetra-decanoyl-ACP:malonyl-[acyl-carrier-protein] C-acyltransferase (decarboxylating) (EC 2.3.1.0), encoded by 1334191_._3_._peg_._596 and 1334191_._3_._peg_._600.
- NADPH + H+ + 14-methyl-3-oxo-hexa-decanoyl-ACP => NADP + 14-methyl-3-hydroxy-hexa-decanoyl-ACP in the cytosol. 14-methyl-3-oxo-hexa-decanoyl-ACP:NADP+ oxidoreductase (EC 1.1.1.0), no gene assigned.
- 14-methyl-3-hydroxy-hexa-decanoyl-ACP => H2O + 14-methyl-trans-hexa-dec-2-enoyl-ACP in the cytosol. 14-methyl-3-hydroxy-hexa-decanoyl-ACP hydro-lyase (EC 4.2.1.0), no gene assigned.
- NADH + H+ + 14-methyl-trans-hexa-dec-2-enoyl-ACP => NAD + 14-methyl-hexa-decanoyl-ACP in the cytosol. 14-methyl-trans-hexa-dec-2-enoyl-ACP:NAD+ oxidoreductase (A-specific) (EC 1.3.1.0), encoded by 1334191_._3_._peg_._606.
- => DNA replication in the cytosol. DNA replication, encoded by (1334191_._3_._peg_._10 or 1334191_._3_._peg_._2564) and 1334191_._3_._peg_._1 and 1334191_._3_._peg_._1125 and 1334191_._3_._peg_._148 and 1334191_._3_._peg_._154 and 1334191_._3_._peg_._3 and 1334191_._3_._peg_._490 and 1334191_._3_._peg_._564 and 1334191_._3_._peg_._579 and 1334191_._3_._peg_._7 and 1334191_._3_._peg_._721 and 1334191_._3_._peg_._722 and 1334191_._3_._peg_._728 and 1334191_._3_._peg_._751 and 1334191_._3_._peg_._761 and 1334191_._3_._peg_._762 and 1334191_._3_._peg_._768 and 1334191_._3_._peg_._8 and 1334191_._3_._peg_._892.
- ATP + Guanidinoethyl methyl phosphate <=> ADP + H+ + N'-Phosphoguanidinoethyl methyl phosphate in the cytosol. ATP:guanidinoethyyl-methyl-phosphate phosphotransferase (EC 2.7.3.7), encoded by 1334191_._3_._peg_._253.
- Succinylbenzoyl-CoA => CoA + 1-4-Dihydroxy-2-naphthoate in the cytosol. O-Succinylbenzoyl-CoA 1,4-dihydroxy-2-naphthoate-lyase (EC 4.1.3.36), encoded by 1334191_._3_._peg_._59.
- ATP + H+ + ribose-5-phosphate <=> ADP + Ribose 1,5-bisphosphate in the cytosol. ATP:D-ribose-5-phosphate 1-phosphotransferase (EC 2.7.1.18), encoded by 1334191_._3_._peg_._300.
- CMP-N-acetylneuraminate + GT1a <=> CMP + H+ + GQ1 in the cytosol. rxn03463 (EC 2.4.99.8), encoded by 1334191_._3_._peg_._554.
- Neu5Ac + GT1b <=> H2O + GQ1 in the cytosol. Acylneuraminyl hydrolase (EC 3.2.1.18), encoded by 1334191_._3_._peg_._1710 or 1334191_._3_._peg_._1977 or 1334191_._3_._peg_._1978.
- H2O + LACT <=> D-Glucose + Galactose in the cytosol. Lactose galactohydrolase (EC 3.2.1.108, 3.2.1.23), encoded by 1334191_._3_._peg_._2361 or 1334191_._3_._peg_._1708 or 1334191_._3_._peg_._2360 or 1334191_._3_._peg_._1708.
- 2 H+ + 2 Glucose-1-phosphate <=> D-Glucose + D-glucose-1,6-biphosphate in the cytosol. D-Glucose-1-phosphate:D-glucose-1-phosphate 6-phosphotransferase (EC 2.7.1.41), encoded by 1334191_._3_._peg_._1484 or 1334191_._3_._peg_._1614 or 1334191_._3_._peg_._1825 or 1334191_._3_._peg_._1838.
- D-Glucose <=> D-Fructose in the cytosol. D-glucose aldose-ketose-isomerase (EC 5.3.1.5), encoded by 1334191_._3_._peg_._1771 or 1334191_._3_._peg_._283.
- ATP + D-Fructose <=> ADP + H+ + D-fructose-6-phosphate in the cytosol. ATP:D-fructose 6-phosphotransferase (EC 2.7.1.1, 2.7.1.4), encoded by 1334191_._3_._peg_._2225.
- ITP + D-fructose-6-phosphate <=> H+ + IDP + D-fructose-1,6-bisphosphate in the cytosol. ITP:D-fructose-6-phosphate 1-phosphotransferase (EC 2.7.1.11), encoded by 1334191_._3_._peg_._1028 or 1334191_._3_._peg_._1212.
- UTP + D-fructose-6-phosphate <=> UDP + H+ + D-fructose-1,6-bisphosphate in the cytosol. UTP:D-fructose-6-phosphate 1-phosphotransferase (EC 2.7.1.11), encoded by 1334191_._3_._peg_._1028 or 1334191_._3_._peg_._1212.
- ADP + D-fructose-6-phosphate <=> AMP + 2 H+ + D-fructose-1,6-bisphosphate in the cytosol. ADP:D-fructose-6-phosphate 1-phosphotransferase (EC 2.7.1.146), encoded by 1334191_._3_._peg_._2317 or 1334191_._3_._peg_._921.
- CTP + D-fructose-6-phosphate <=> H+ + CDP + D-fructose-1,6-bisphosphate in the cytosol. CTP:D-fructose-6-phosphate 1-phosphotransferase (EC 2.7.1.11), encoded by 1334191_._3_._peg_._1028 or 1334191_._3_._peg_._1212.
- D-mannose-6-phosphate <=> D-fructose-6-phosphate in the cytosol. D-mannose-6-phosphate aldose-ketose-isomerase (EC 5.3.1.8), encoded by 1334191_._3_._peg_._1164.